Dioxin degradation in Nitrosospira multiformis (strain ATCC 25196 / NCIMB 11849)
Subsystem of Path2Models BMID000000140615, a genome-scale metabolic model of Nitrosospira multiformis (strain ATCC 25196 / NCIMB 11849). It holds 1 reaction and 1 gene.
The model assigns no subsystems; reactions are grouped by the KEGG pathway of their KEGG reaction, so a group may be only a fragment of its pathway. Arrows are two-way because the pipeline did not curate directions.

1. R03966, EC 5.3.2.-, 5.3.2.6
   (3E)-2-oxohex-3-enedioate <-> (3E)-2-oxohex-3-enedioate  (intracellular)
   Genes: Nmul_A1270